A KEGG organism pathway
Organism: Xanthomonas citri subsp. citri UI6 (Prokaryotes > Bacteria > other Gammaproteobacteria > Xanthomonas) (part 2 of 2)
Genes are placed on KEGG's reference pathway by orthology. The organism may not use every step.

Further reactions
  3-Phospho-D-glycerate <=> 3-Phosphonooxypyruvate. 3-Phospho-D-glycerate + NAD+ <=> 3-Phosphonooxypyruvate + NADH + H+ (R01513, EC 1.1.1.95). Catalysed by D-3-phosphoglycerate dehydrogenase / 2-oxoglutarate reductase: J158_00133, J158_01988.
  D-Fructose 6-phosphate <=> D-Fructose 1,6-bisphosphate. Diphosphate + D-Fructose 6-phosphate <=> Orthophosphate + D-Fructose 1,6-bisphosphate (R00764, EC 2.7.1.90). Catalysed by ATP-dependent phosphofructokinase / diphosphate-dependent phosphofructokinase: J158_03600.
  D-Ribose 5-phosphate <=> 5-Phospho-alpha-D-ribose 1-diphosphate. ATP + D-Ribose 5-phosphate <=> AMP + 5-Phospho-alpha-D-ribose 1-diphosphate (R01049, EC 2.7.6.1). Catalysed by ribose-phosphate pyrophosphokinase: J158_01073.
  Hydrogen sulfide + O-Acetyl-L-serine <=> Acetate + L-Cysteine. O-Acetyl-L-serine + Hydrogen sulfide <=> L-Cysteine + Acetate (R00897, EC 2.5.1.47). Catalysed by cysteine synthase: J158_03504.
  L-Serine <=> 5,10-Methylenetetrahydromethanopterin. L-Serine + 5,6,7,8-Tetrahydromethanopterin <=> 5,10-Methylenetetrahydromethanopterin + Glycine + H2O (R09099, EC 2.1.2.1). Catalysed by glycine hydroxymethyltransferase: J158_00863.
  2-Phospho-D-glycerate <=> 3-Phospho-D-glycerate (R01518, EC 5.4.2.11). Catalysed by 2,3-bisphosphoglycerate-dependent phosphoglycerate mutase: J158_03044.
  alpha-D-Glucose 6-phosphate <=> beta-D-Fructose 6-phosphate (R02740, EC 5.3.1.9). Catalysed by glucose-6-phosphate isomerase: J158_01933.
  Homogentisate <=> 4-Maleylacetoacetate. Homogentisate + Oxygen <=> 4-Maleylacetoacetate (R02519, EC 1.13.11.5). Catalysed by homogentisate 1,2-dioxygenase: J158_00574.
  4-Maleylacetoacetate <=> 4-Fumarylacetoacetate (R03181, EC 5.2.1.2). Catalysed by maleylacetoacetate isomerase: J158_03770.
  3-Fumarylpyruvate <=> Fumarate + Pyruvate. 3-Fumarylpyruvate + H2O <=> Fumarate + Pyruvate (R01085, EC 3.7.1.20). Catalysed by fumarylpyruvate hydrolase: J158_03470.
  3,4-Dihydroxybenzoate <=> 3-Carboxy-cis,cis-muconate. 3,4-Dihydroxybenzoate + Oxygen <=> 3-Carboxy-cis,cis-muconate (R01631, EC 1.13.11.3). Catalysed by protocatechuate 3,4-dioxygenase, alpha subunit: J158_00487; protocatechuate 3,4-dioxygenase, beta subunit: J158_00486.
  4-Hydroxybenzoate <=> 3,4-Dihydroxybenzoate. 4-Hydroxybenzoate + Oxygen + NADPH + H+ <=> 3,4-Dihydroxybenzoate + NADP+ + H2O (R01298, EC 1.14.13.2). Catalysed by p-hydroxybenzoate 3-monooxygenase: J158_00474.
  Formaldehyde <=> S-(Hydroxymethyl)glutathione. Glutathione + Formaldehyde <=> S-(Hydroxymethyl)glutathione (R06982, EC 4.4.1.22). Catalysed by S-(hydroxymethyl)glutathione synthase: J158_00855.
  S-(Hydroxymethyl)glutathione <=> S-Formylglutathione. S-(Hydroxymethyl)glutathione + NAD+ <=> S-Formylglutathione + NADH + H+ (R06983, EC 1.1.1.284). Catalysed by S-(hydroxymethyl)glutathione dehydrogenase / alcohol dehydrogenase: J158_00770, J158_00854.
  S-Formylglutathione <=> Formate. S-Formylglutathione + H2O <=> Formate + Glutathione (R00527, EC 3.1.2.12). Catalysed by S-formylglutathione hydrolase: J158_00856.
  3-Hydroxybenzaldehyde <=> 3-Hydroxybenzoate. 3-Hydroxybenzaldehyde + NAD+ + H2O <=> 3-Hydroxybenzoate + NADH + H+ (R07667, EC 1.2.1.28). Catalysed by benzaldehyde dehydrogenase (NAD): J158_00472.
  4-Hydroxybenzaldehyde <=> 4-Hydroxybenzoate. 4-Hydroxybenzaldehyde + NAD+ + H2O <=> 4-Hydroxybenzoate + NADH + H+ (R01293, EC 1.2.1.28). Catalysed by benzaldehyde dehydrogenase (NAD): J158_00472.
  D-Gluconic acid <=> 6-Phospho-D-gluconate. ATP + D-Gluconic acid <=> ADP + 6-Phospho-D-gluconate (R01737, EC 2.7.1.12). Catalysed by gluconokinase: J158_04333.
  D-Gluconic acid <=> 2-Keto-D-gluconic acid. D-Gluconic acid + NADP+ <=> 2-Keto-D-gluconic acid + NADPH + H+ (R01739, EC 1.1.1.215). Catalysed by glyoxylate/hydroxypyruvate/2-ketogluconate reductase: J158_02893.
  2-Dehydro-3-deoxy-D-gluconate <=> (4S)-4,6-Dihydroxy-2,5-dioxohexanoate. 2-Dehydro-3-deoxy-D-gluconate + NAD+ <=> (4S)-4,6-Dihydroxy-2,5-dioxohexanoate + NADH + H+ (R01542, EC 1.1.1.127). Catalysed by 2-dehydro-3-deoxy-D-gluconate 5-dehydrogenase: J158_00283.
  L-Aspartate 4-semialdehyde <=> (2S,4S)-4-Hydroxy-2,3,4,5-tetrahydrodipicolinate. L-Aspartate 4-semialdehyde + Pyruvate <=> (2S,4S)-4-Hydroxy-2,3,4,5-tetrahydrodipicolinate + H2O (R10147, EC 4.3.3.7). Catalysed by 4-hydroxy-tetrahydrodipicolinate synthase: J158_01902.
  3-Hydroxypimeloyl-CoA <=> 3-Oxopimeloyl-CoA. 3-Hydroxypimeloyl-CoA + NAD+ <=> 3-Oxopimeloyl-CoA + NADH + H+ (R05305, EC 1.1.1.35). Catalysed by 3-hydroxyacyl-CoA dehydrogenase / enoyl-CoA hydratase / 3-hydroxybutyryl-CoA epimerase: J158_01458; 3-hydroxyacyl-CoA dehydrogenase: J158_02161.
  3-Oxopimeloyl-CoA <=> Glutaryl-CoA. 3-Oxopimeloyl-CoA + CoA <=> Glutaryl-CoA + Acetyl-CoA (R05586, EC 2.3.1.16). Catalysed by acetyl-CoA acyltransferase: J158_02160.
  Xanthine <=> Urate. Xanthine + NAD+ + H2O <=> Urate + NADH + H+ (R02103, EC 1.17.1.4). Catalysed by xanthine dehydrogenase YagR molybdenum-binding subunit: J158_01321, J158_03064; xanthine dehydrogenase YagS FAD-binding subunit: J158_01322, J158_03065; xanthine dehydrogenase YagT iron-sulfur-binding subunit: J158_01323, J158_03066.
  5-Hydroxyisourate <=> 5-Hydroxy-2-oxo-4-ureido-2,5-dihydro-1H-imidazole-5-carboxylate. 5-Hydroxyisourate + H2O <=> 5-Hydroxy-2-oxo-4-ureido-2,5-dihydro-1H-imidazole-5-carboxylate (R06601, EC 3.5.2.17). Catalysed by 5-hydroxyisourate hydrolase: J158_00411.
  (S)-Allantoin <=> Allantoate. (S)-Allantoin + H2O <=> Allantoate (R02425, EC 3.5.2.5). Catalysed by allantoinase: J158_00415.
  Ammonia <=> L-Glutamine. ATP + L-Glutamate + Ammonia <=> ADP + Orthophosphate + L-Glutamine (R00253, EC 6.3.1.2). Catalysed by glutamine synthetase: J158_00319, J158_02644, J158_02646.
  Allantoate <=> (S)-Ureidoglycine. Allantoate + H2O <=> (S)-Ureidoglycine + Ammonia + CO2 (R02423, EC 3.5.3.9). Catalysed by allantoate deiminase: J158_00417.
  Urate <=> 5-Hydroxyisourate. Urate + NADH + H+ + Oxygen <=> 5-Hydroxyisourate + NAD+ + H2O (R09514, EC 1.14.13.113). Catalysed by FAD-dependent urate hydroxylase: J158_00412.
  Acrylic acid <=> Propenoyl-CoA. Acetyl-CoA + Acrylic acid <=> Acetate + Propenoyl-CoA (R05509, EC 2.8.3.12). Catalysed by glutaconate CoA-transferase, subunit A: J158_00483; glutaconate CoA-transferase, subunit B: J158_00484.
  Acrylic acid <=> Acrylamide. Acrylic acid + Ammonia <=> Acrylamide + H2O (R05551, EC 3.5.1.4). Catalysed by amidase: J158_01126.
  3'-Phosphoadenylyl sulfate <=> Adenylyl sulfate. 3'-Phosphoadenylyl sulfate + H2O <=> Adenylyl sulfate + Orthophosphate (R00508, EC 3.1.3.7). Catalysed by 3'(2'), 5'-bisphosphate nucleotidase: J158_03231.
  O-Succinyl-L-homoserine + Hydrogen sulfide <=> L-Homocysteine + Succinate (R01288, EC 2.5.1.48). Catalysed by cystathionine gamma-synthase: J158_03204.
  Thiosulfate <=> Sulfite. Thiosulfate + Cyanide ion <=> Sulfite + Thiocyanate (R01931, EC 2.8.1.1). Catalysed by thiosulfate/3-mercaptopyruvate sulfurtransferase: J158_01735.
  Parapyruvate <=> Pyruvate. Parapyruvate <=> 2 Pyruvate (R00008, EC 4.1.3.17). Catalysed by 4-hydroxy-4-methyl-2-oxoglutarate aldolase: J158_04286.
  D-Glucose 1-phosphate <=> UDP-glucose. UTP + D-Glucose 1-phosphate <=> Diphosphate + UDP-glucose (R00289, EC 2.7.7.9). Catalysed by UTP--glucose-1-phosphate uridylyltransferase: J158_02454.
  UDP-glucose <=> UDP-glucuronate. UDP-glucose + H2O + 2 NAD+ <=> UDP-glucuronate + 2 NADH + 2 H+ (R00286, EC 1.1.1.22). Catalysed by UDPglucose 6-dehydrogenase: J158_01700, J158_03742.
  4-Carboxy-4-hydroxy-2-oxoadipate <=> Pyruvate + Oxaloacetate. 4-Carboxy-4-hydroxy-2-oxoadipate <=> Oxaloacetate + Pyruvate (R00350, EC 4.1.3.17). Catalysed by 4-hydroxy-4-methyl-2-oxoglutarate aldolase: J158_04286.
  Ethanol <=> Acetaldehyde. Ethanol + NADP+ <=> Acetaldehyde + NADPH + H+ (R00746, EC 1.1.1.2). Catalysed by alcohol dehydrogenase (NADP+): J158_00142.
  Ethanol <=> Acetaldehyde. Ethanol + NAD+ <=> Acetaldehyde + NADH + H+ (R00754, EC 1.1.1.1). Catalysed by alcohol dehydrogenase: J158_02995; S-(hydroxymethyl)glutathione dehydrogenase / alcohol dehydrogenase: J158_00770, J158_00854.
  D-Fructose 1-phosphate <=> Glycerone phosphate. D-Fructose 1-phosphate <=> Glycerone phosphate + D-Glyceraldehyde (R02568, EC 4.1.2.13). Catalysed by fructose-bisphosphate aldolase, class I: J158_03507.
  D-Glucose 1-phosphate <=> alpha-D-Glucose. D-Glucose 1-phosphate + H2O <=> alpha-D-Glucose + Orthophosphate (R00947, EC 3.1.3.10). Catalysed by glucose-1-phosphatase: J158_03590.
  alpha-D-Glucose <=> beta-D-Glucose (R01602, EC 5.1.3.3). Catalysed by aldose 1-epimerase: J158_01425.
  D-Glucono-1,5-lactone <=> D-Gluconic acid. D-Glucono-1,5-lactone + H2O <=> D-Gluconic acid (R01519, EC 3.1.1.17). Catalysed by gluconolactonase: J158_00667, J158_04382.
  beta-D-Glucose <=> beta-D-Glucose 6-phosphate. ATP + beta-D-Glucose <=> ADP + beta-D-Glucose 6-phosphate (R01600, EC 2.7.1.2). Catalysed by glucokinase: J158_02218, J158_03235, J158_03281.
  alpha-D-Glucose <=> alpha-D-Glucose 6-phosphate. ATP + alpha-D-Glucose <=> ADP + alpha-D-Glucose 6-phosphate (R01786, EC 2.7.1.2). Catalysed by glucokinase: J158_02218, J158_03235, J158_03281.
  D-Glucose 1-phosphate <=> alpha-D-Glucose 6-phosphate (R00959, EC 5.4.2.2). Catalysed by phosphomannomutase / phosphoglucomutase: J158_03740, J158_04067.
  Butanoyl-CoA <=> Crotonoyl-CoA. Butanoyl-CoA + NAD+ <=> Crotonoyl-CoA + NADH + H+ (R01171, EC 1.3.1.44). Catalysed by enoyl-[acyl-carrier protein] reductase / trans-2-enoyl-CoA reductase (NAD+): J158_00254.
  Benzoyl phosphate <=> Benzoate. Benzoyl phosphate + H2O <=> Benzoate + Orthophosphate (R01421, EC 3.6.1.7). Catalysed by acylphosphatase: J158_01062.
  D-Glucuronate <=> D-Fructuronate (R01482, EC 5.3.1.12). Catalysed by glucuronate isomerase: J158_04385.
  Pyridoxamine <=> Pyridoxal. Pyridoxamine + H2O + Oxygen <=> Pyridoxal + Ammonia + Hydrogen peroxide (R01710, EC 1.4.3.5). Catalysed by pyridoxamine 5'-phosphate oxidase: J158_03174.
  Pyridoxine <=> Pyridoxal. Pyridoxine + Oxygen <=> Pyridoxal + Hydrogen peroxide (R01711, EC 1.4.3.5). Catalysed by pyridoxamine 5'-phosphate oxidase: J158_03174.
  L-Homoserine <=> O-Phospho-L-homoserine. ATP + L-Homoserine <=> ADP + O-Phospho-L-homoserine (R01771, EC 2.7.1.39). Catalysed by homoserine kinase: J158_01965.
  O-Phospho-L-homoserine <=> L-Threonine. O-Phospho-L-homoserine + H2O <=> L-Threonine + Orthophosphate (R01466, EC 4.2.3.1). Catalysed by threonine synthase: J158_01967.
  L-Threonine <=> Glycine. L-Threonine <=> Glycine + Acetaldehyde (R00751, EC 4.1.2.48). Catalysed by threonine aldolase: J158_00597.
  L-Homoserine <=> L-Aspartate 4-semialdehyde. L-Homoserine + NAD+ <=> L-Aspartate 4-semialdehyde + NADH + H+ (R01773, EC 1.1.1.3). Catalysed by homoserine dehydrogenase: J158_03203; bifunctional aspartokinase / homoserine dehydrogenase 1: J158_01964.
  L-Homoserine <=> L-Aspartate 4-semialdehyde. L-Homoserine + NADP+ <=> L-Aspartate 4-semialdehyde + NADPH + H+ (R01775, EC 1.1.1.3). Catalysed by homoserine dehydrogenase: J158_03203; bifunctional aspartokinase / homoserine dehydrogenase 1: J158_01964.
  L-Homoserine <=> O-Succinyl-L-homoserine. Succinyl-CoA + L-Homoserine <=> CoA + O-Succinyl-L-homoserine (R01777, EC 2.3.1.46). Catalysed by homoserine O-acetyltransferase/O-succinyltransferase: J158_02495, J158_03205.
  Pectate <=> Digalacturonate. Pectate + H2O <=> Digalacturonate + Pectate (R02360, EC 3.2.1.15). Catalysed by polygalacturonase: J158_00779, J158_02536.
  Pectate <=> 4-(4-Deoxy-alpha-D-gluc-4-enuronosyl)-D-galacturonate. Pectate <=> 4-(4-Deoxy-alpha-D-gluc-4-enuronosyl)-D-galacturonate + Pectate (R02361, EC 4.2.2.2). Catalysed by pectate lyase: J158_02534, J158_03150, J158_03723.
  2,4-Diketo-3-deoxy-L-fuconate <=> (S)-Lactate. 2,4-Diketo-3-deoxy-L-fuconate + H2O <=> (S)-Lactate + Pyruvate (R10691, EC 3.7.1.26). Catalysed by 2,4-didehydro-3-deoxy-L-rhamnonate hydrolase: J158_04322.
  D-Mannonate <=> D-Fructuronate. D-Mannonate + NAD+ <=> D-Fructuronate + NADH + H+ (R02454, EC 1.1.1.57). Catalysed by fructuronate reductase: J158_04368.
  epsilon-Caprolactone <=> 6-Hydroxyhexanoic acid. epsilon-Caprolactone + H2O <=> 6-Hydroxyhexanoic acid (R03751, EC 3.1.1.17). Catalysed by gluconolactonase: J158_00667, J158_04382.
  N-Succinyl-LL-2,6-diaminoheptanedioate <=> LL-2,6-Diaminoheptanedioate. N-Succinyl-LL-2,6-diaminoheptanedioate + H2O <=> Succinate + LL-2,6-Diaminoheptanedioate (R02734, EC 3.5.1.18). Catalysed by succinyl-diaminopimelate desuccinylase: J158_01575.
  LL-2,6-Diaminoheptanedioate <=> meso-2,6-Diaminoheptanedioate (R02735, EC 5.1.1.7). Catalysed by diaminopimelate epimerase: J158_00752.
  meso-2,6-Diaminoheptanedioate <=> L-Lysine. meso-2,6-Diaminoheptanedioate <=> L-Lysine + CO2 (R00451, EC 4.1.1.20). Catalysed by bifunctional diaminopimelate decarboxylase / aspartate kinase: J158_03075.
  Vanillate <=> 3,4-Dihydroxybenzoate. Vanillate + Oxygen + NADH + H+ <=> 3,4-Dihydroxybenzoate + NAD+ + H2O + Formaldehyde (R05274, EC 1.14.13.82). Catalysed by vanillate monooxygenase: J158_00482; vanillate monooxygenase ferredoxin subunit: J158_00481.
  L-Fuculose 1-phosphate <=> (S)-Lactaldehyde + Glycerone phosphate. L-Fuculose 1-phosphate <=> Glycerone phosphate + (S)-Lactaldehyde (R02262, EC 4.1.2.17). Catalysed by L-fuculose-phosphate aldolase: J158_04378.
  D-Fructose <=> D-Fructose 1-phosphate. Protein N(pi)-phospho-L-histidine + D-Fructose <=> Protein histidine + D-Fructose 1-phosphate (R03232, EC 2.7.1.202). Catalysed by fructose PTS system EIIBC or EIIC component: J158_02668.
  2-Carboxy-2,5-dihydro-5-oxofuran-2-acetate <=> 3-Carboxy-cis,cis-muconate (R03307, EC 5.5.1.2). Catalysed by 3-carboxy-cis,cis-muconate cycloisomerase: J158_00488.
  2-Carboxy-2,5-dihydro-5-oxofuran-2-acetate <=> 2-Oxo-2,3-dihydrofuran-5-acetate. 2-Carboxy-2,5-dihydro-5-oxofuran-2-acetate <=> 2-Oxo-2,3-dihydrofuran-5-acetate + CO2 (R03470, EC 4.1.1.44). Catalysed by 4-carboxymuconolactone decarboxylase: J158_00490.
  D-Allose 6-phosphate <=> D-Allulose 6-phosphate (R09030, EC 5.3.1.6). Catalysed by ribose 5-phosphate isomerase B: J158_00284.
  3-Hydroxy-3-(4-methylpent-3-en-1-yl)glutaryl-CoA <=> 7-Methyl-3-oxo-6-octenoyl-CoA. 3-Hydroxy-3-(4-methylpent-3-en-1-yl)glutaryl-CoA <=> 7-Methyl-3-oxo-6-octenoyl-CoA + Acetate (R08090, EC 4.1.3.4). Catalysed by hydroxymethylglutaryl-CoA lyase: J158_01995.
  7-Methyl-3-oxo-6-octenoyl-CoA <=> 5-Methylhex-4-enoyl-CoA + Acetyl-CoA. 7-Methyl-3-oxo-6-octenoyl-CoA + CoA <=> 5-Methylhex-4-enoyl-CoA + Acetyl-CoA (R08091, EC 2.3.1.16). Catalysed by acetyl-CoA acyltransferase: J158_02160.
  (2E)-5-Methylhexa-2,4-dienoyl-CoA <=> 3-Hydroxy-5-methylhex-4-enoyl-CoA. (2E)-5-Methylhexa-2,4-dienoyl-CoA + H2O <=> 3-Hydroxy-5-methylhex-4-enoyl-CoA (R08093, EC 4.2.1.17). Catalysed by 3-hydroxyacyl-CoA dehydrogenase / enoyl-CoA hydratase / 3-hydroxybutyryl-CoA epimerase: J158_01458.
  3-Hydroxy-5-methylhex-4-enoyl-CoA <=> 5-Methyl-3-oxo-4-hexenoyl-CoA. 3-Hydroxy-5-methylhex-4-enoyl-CoA + NAD+ <=> 5-Methyl-3-oxo-4-hexenoyl-CoA + NADH + H+ (R08094, EC 1.1.1.35). Catalysed by 3-hydroxyacyl-CoA dehydrogenase / enoyl-CoA hydratase / 3-hydroxybutyryl-CoA epimerase: J158_01458.
  5-Methyl-3-oxo-4-hexenoyl-CoA <=> 3-Methylcrotonyl-CoA. 5-Methyl-3-oxo-4-hexenoyl-CoA + CoA <=> 3-Methylcrotonyl-CoA + Acetyl-CoA (R08095, EC 2.3.1.16). Catalysed by acetyl-CoA acyltransferase: J158_02160.
  O-Phospho-L-serine <=> 3-Phosphonooxypyruvate. O-Phospho-L-serine + 2-Oxoglutarate <=> 3-Phosphonooxypyruvate + L-Glutamate (R04173, EC 2.6.1.52). Catalysed by phosphoserine aminotransferase: J158_01797.
  2,3,4,5-Tetrahydrodipicolinate <=> (2S,4S)-4-Hydroxy-2,3,4,5-tetrahydrodipicolinate. 2,3,4,5-Tetrahydrodipicolinate + NAD+ + H2O <=> (2S,4S)-4-Hydroxy-2,3,4,5-tetrahydrodipicolinate + NADH + H+ (R04198, EC 1.17.1.8). Catalysed by 4-hydroxy-tetrahydrodipicolinate reductase: J158_02004.
  2,3,4,5-Tetrahydrodipicolinate <=> (2S,4S)-4-Hydroxy-2,3,4,5-tetrahydrodipicolinate. 2,3,4,5-Tetrahydrodipicolinate + NADP+ + H2O <=> (2S,4S)-4-Hydroxy-2,3,4,5-tetrahydrodipicolinate + NADPH + H+ (R04199, EC 1.17.1.8). Catalysed by 4-hydroxy-tetrahydrodipicolinate reductase: J158_02004.
  2,3,4,5-Tetrahydrodipicolinate <=> N-Succinyl-2-L-amino-6-oxoheptanedioate. Succinyl-CoA + 2,3,4,5-Tetrahydrodipicolinate + H2O <=> CoA + N-Succinyl-2-L-amino-6-oxoheptanedioate (R04365, EC 2.3.1.117). Catalysed by 2,3,4,5-tetrahydropyridine-2,6-dicarboxylate N-succinyltransferase: J158_01573.
  N-Succinyl-LL-2,6-diaminoheptanedioate <=> N-Succinyl-2-L-amino-6-oxoheptanedioate. N-Succinyl-LL-2,6-diaminoheptanedioate + 2-Oxoglutarate <=> N-Succinyl-2-L-amino-6-oxoheptanedioate + L-Glutamate (R04475, EC 2.6.1.17). Catalysed by acetylornithine/N-succinyldiaminopimelate aminotransferase: J158_03591.
  4-Carboxy-4-hydroxy-2-oxoadipate <=> (1E,3E)-4-Hydroxybuta-1,3-diene-1,2,4-tricarboxylate. 4-Carboxy-4-hydroxy-2-oxoadipate <=> (1E)-4-Oxobut-1-ene-1,2,4-tricarboxylate + H2O (R04478, EC 4.2.1.83). Catalysed by 4-oxalmesaconate hydratase: J158_04288.
  (1E,3E)-4-Hydroxybuta-1,3-diene-1,2,4-tricarboxylate <=> (1E)-4-Oxobut-1-ene-1,2,4-tricarboxylate. (1E)-4-Oxobut-1-ene-1,2,4-tricarboxylate <=> (1E,3E)-4-Hydroxybuta-1,3-diene-1,2,4-tricarboxylate (R07839, EC 5.3.2.8). Catalysed by 4-oxalomesaconate tautomerase: J158_04287.
  Chloroacetaldehyde <=> Chloroacetic acid. Chloroacetaldehyde + NAD+ + H2O <=> Chloroacetic acid + NADH + H+ (R05286, EC 1.2.1.3). Catalysed by aldehyde dehydrogenase (NAD+): J158_01006, J158_04373.
  trans-3-Chloro-2-propene-1-ol <=> trans-3-Chloroallyl aldehyde. trans-3-Chloro-2-propene-1-ol + NAD+ <=> trans-3-Chloroallyl aldehyde + NADH + H+ (R05233, EC 1.1.1.1). Catalysed by alcohol dehydrogenase: J158_02995; S-(hydroxymethyl)glutathione dehydrogenase / alcohol dehydrogenase: J158_00770, J158_00854.
  trans-3-Chloroallyl aldehyde <=> trans-3-Chloroacrylic acid. trans-3-Chloroallyl aldehyde + H2O <=> trans-3-Chloroacrylic acid + 2 H+ (R05237, EC 1.2.1.3). Catalysed by aldehyde dehydrogenase (NAD+): J158_01006, J158_04373.
  cis-3-Chloro-2-propene-1-ol <=> cis-3-Chloroallyl aldehyde. cis-3-Chloro-2-propene-1-ol + NAD+ <=> cis-3-Chloroallyl aldehyde + NADH + H+ (R05234, EC 1.1.1.1). Catalysed by alcohol dehydrogenase: J158_02995; S-(hydroxymethyl)glutathione dehydrogenase / alcohol dehydrogenase: J158_00770, J158_00854.
  cis-3-Chloroallyl aldehyde <=> cis-3-Chloroacrylic acid. cis-3-Chloroallyl aldehyde + H2O <=> cis-3-Chloroacrylic acid + 2 H+ (R05238, EC 1.2.1.3). Catalysed by aldehyde dehydrogenase (NAD+): J158_01006, J158_04373.
  Benzoylacetyl-CoA <=> Benzoyl-CoA. Benzoylacetyl-CoA + CoA <=> Benzoyl-CoA + Acetyl-CoA (R05506, EC 2.3.1.16). Catalysed by acetyl-CoA acyltransferase: J158_02160.
  Phenylpropanoate <=> cis-3-(Carboxy-ethyl)-3,5-cyclo-hexadiene-1,2-diol. Phenylpropanoate + Oxygen + NADH + H+ <=> cis-3-(Carboxy-ethyl)-3,5-cyclo-hexadiene-1,2-diol + NAD+ (R06782, EC 1.14.12.19). Catalysed by 3-phenylpropionate/trans-cinnamate dioxygenase ferredoxin component: J158_03104.
  Urea-1-carboxylate <=> CO2. Urea-1-carboxylate + H2O <=> 2 CO2 + 2 Ammonia (R00005, EC 3.5.1.54). Catalysed by allophanate hydrolase: J158_04461.
  D-Mannonate <=> 2-Dehydro-3-deoxy-D-gluconate. D-Mannonate <=> 2-Dehydro-3-deoxy-D-gluconate + H2O (R05606, EC 4.2.1.8). Catalysed by mannonate dehydratase: J158_04365.
  Ferulate <=> Feruloyl-CoA. Ferulate + CoA + ATP <=> Feruloyl-CoA + Products of ATP breakdown (R05744, EC 6.2.1.34). Catalysed by trans-feruloyl-CoA synthase: J158_01005.
  1-Hydroxymethylnaphthalene <=> 1-Naphthaldehyde. 1-Hydroxymethylnaphthalene + NAD+ <=> 1-Naphthaldehyde + NADH + H+ (R06917, EC 1.1.1.1). Catalysed by alcohol dehydrogenase: J158_02995; S-(hydroxymethyl)glutathione dehydrogenase / alcohol dehydrogenase: J158_00770, J158_00854.
  (2-Naphthyl)methanol <=> 2-Naphthaldehyde. (2-Naphthyl)methanol + NAD+ <=> 2-Naphthaldehyde + NADH + H+ (R06927, EC 1.1.1.1). Catalysed by alcohol dehydrogenase: J158_02995; S-(hydroxymethyl)glutathione dehydrogenase / alcohol dehydrogenase: J158_00770, J158_00854.
  2-Phenylacetamide <=> Phenylacetic acid. 2-Phenylacetamide + H2O <=> Phenylacetic acid + Ammonia (R02540, EC 3.5.1.4). Catalysed by amidase: J158_01126.
  Benzamide <=> Benzoate. Benzamide + H2O <=> Benzoate + Ammonia (R05590, EC 3.5.1.4). Catalysed by amidase: J158_01126.
  Trinitrotoluene <=> 4-Hydroxylamino-2,6-dinitrotoluene. Trinitrotoluene + 2 NADPH + 2 H+ <=> 4-Hydroxylamino-2,6-dinitrotoluene + 2 NADP+ + H2O (R08014, EC 1.-.-.-). Catalysed by N-ethylmaleimide reductase: J158_01503.
  Trinitrotoluene <=> 4-Hydroxylamino-2,6-dinitrotoluene. Trinitrotoluene + 2 NADH + 2 H+ <=> 4-Hydroxylamino-2,6-dinitrotoluene + 2 NAD+ + H2O (R08017, EC 1.-.-.-). Catalysed by N-ethylmaleimide reductase: J158_01503.
  Trinitrotoluene <=> 2-Hydroxylamino-4,6-dinitrotoluene. Trinitrotoluene + 2 NADH + 2 H+ <=> 2-Hydroxylamino-4,6-dinitrotoluene + 2 NAD+ + H2O (R08042, EC 1.-.-.-). Catalysed by N-ethylmaleimide reductase: J158_01503.
  Links (R)-(+)-Citronellal and Citronellate. (R)-(+)-Citronellal + NAD+ + H2O <=> Citronellate + NADH + H+ (R08087, EC 1.2.1.-). Catalysed by citronellol/citronellal dehydrogenase: J158_03593.
  Links (S)-(-)-Citronellal and Citronellate. (S)-(-)-Citronellal + NAD+ + H2O <=> Citronellate + NADH + H+ (R08096, EC 1.2.1.-). Catalysed by citronellol/citronellal dehydrogenase: J158_03593.
  L-Fucose <=> L-Fucono-1,5-lactone. L-Fucose + NAD+ <=> L-Fucono-1,5-lactone + NADH + H+ (R08926, EC 1.1.1.122). Catalysed by D-threo-aldose 1-dehydrogenase: J158_00273, J158_04319.
  L-Fucono-1,5-lactone <=> L-Fuconate. L-Fucono-1,5-lactone + H2O <=> L-Fuconate (R10689, EC 3.1.1.120). Catalysed by L-fucono-1,5-lactonase: J158_04320.
  L-Fuconate <=> 2-Dehydro-3-deoxy-L-fuconate. L-Fuconate <=> 2-Dehydro-3-deoxy-L-fuconate + H2O (R03688, EC 4.2.1.68). Catalysed by L-fuconate dehydratase: J158_04323.
  2-Dehydro-3-deoxy-L-fuconate <=> 2,4-Diketo-3-deoxy-L-fuconate. 2-Dehydro-3-deoxy-L-fuconate + NAD+ <=> 2,4-Diketo-3-deoxy-L-fuconate + NADH + H+ (R10690, EC 1.1.1.434). Catalysed by 2-dehydro-3-deoxy-L-fuconate 4-dehydrogenase: J158_04321.
  Links beta-Citronellol and (R)-(+)-Citronellal. beta-Citronellol + NAD+ <=> (R)-(+)-Citronellal + NADH + H+ (R10125, EC 1.1.1.-). Catalysed by citronellol/citronellal dehydrogenase: J158_03593.
  Links (-)-Citronellol and (S)-(-)-Citronellal. (-)-Citronellol + NAD+ <=> (S)-(-)-Citronellal + NADH + H+ (R10126, EC 1.1.1.-). Catalysed by citronellol/citronellal dehydrogenase: J158_03593.
  Methanesulfonic acid <=> Sulfite. Methanesulfonic acid + Reduced FMN + Oxygen <=> FMN + Sulfite + H2O + Formaldehyde (R10206, EC 1.14.14.34, 1.14.14.5). Catalysed by FMN reductase: J158_00450, J158_00975; alkanesulfonate monooxygenase: J158_00974.
  Oxamate <=> Ammonia + Oxalate. Oxamate + H2O <=> Oxalate + Ammonia (R11617, EC 3.5.1.126). Catalysed by oxamate amidohydrolase: J158_00421.
  3,24-Dioxocholest-4-en-26-oyl-CoA <=> 3-Oxochol-4-en-24-oyl-CoA. 3,24-Dioxocholest-4-en-26-oyl-CoA + CoA <=> 3-Oxochol-4-en-24-oyl-CoA + Propanoyl-CoA (R13467, EC 2.3.1.16). Catalysed by acetyl-CoA acyltransferase: J158_02160.
  3,22-Dioxochol-4-en-24-oyl-CoA <=> 3-Oxopregnene-20-carboxyl-CoA. 3,22-Dioxochol-4-en-24-oyl-CoA + CoA <=> 3-Oxopregnene-20-carboxyl-CoA + Acetyl-CoA (R13471, EC 2.3.1.16). Catalysed by acetyl-CoA acyltransferase: J158_02160.
  3-[(3aS,4S,5R,7aS)-5-Hydroxy-7a-methyl-1-oxooctahydro-1H-inden-4-yl]-3-oxopropanoyl-CoA <=> (3aS,4S,5R,7aS)-5-Hydroxy-7a-methyl-1-oxooctahydro-1H-indene-4-carboxyl-CoA + Acetyl-CoA. 3-[(3aS,4S,5R,7aS)-5-Hydroxy-7a-methyl-1-oxooctahydro-1H-inden-4-yl]-3-oxopropanoyl-CoA + CoA <=> (3aS,4S,5R,7aS)-5-Hydroxy-7a-methyl-1-oxooctahydro-1H-indene-4-carboxyl-CoA + Acetyl-CoA (R13479, EC 2.3.1.16). Catalysed by acetyl-CoA acyltransferase: J158_02160.
  9-Carboxy-6-methyl-3,7-dioxononanoyl-CoA <=> 7-Carboxy-4-methyl-5-oxoheptanoyl-CoA. 9-Carboxy-6-methyl-3,7-dioxononanoyl-CoA + CoA <=> 7-Carboxy-4-methyl-5-oxoheptanoyl-CoA + Acetyl-CoA (R13483, EC 2.3.1.16). Catalysed by acetyl-CoA acyltransferase: J158_02160.
  Guanidine <=> Carboxyguanidine. ATP + Guanidine + HCO3- <=> ADP + Orthophosphate + Carboxyguanidine (R13626, EC 6.3.4.26). Catalysed by urea/guanidine carboxylase: J158_04460.

Other genes on the map
  J158_00282: 5-keto 4-deoxyuronate isomerase [K01815; EC 5.3.1.17]
  J158_01007: Enoyl-CoA hydratase/carnithine racemase [K18383; EC 4.1.2.61]
  J158_04325: hypothetical protein [K29028; EC 5.1.3.29]

The pathway described above: Microbial metabolism in diverse environments - Xanthomonas citri subsp. citri UI6
KEGG pathway xcj01120

Modules complete in this genome
  Pentose phosphate pathway (Pentose phosphate cycle) (M00004)
  Pentose phosphate pathway, oxidative phase, glucose-6P => ribulose-5P (M00006)
  Pentose phosphate pathway, non-oxidative phase, fructose-6P => ribose-5P (M00007)
  Entner-Doudoroff pathway, glucose-6P => glyceraldehyde-3P + pyruvate (M00008)
  Assimilatory sulfate reduction, sulfate => H2S (M00176)
  CAM (Crassulacean acid metabolism), dark (M00168)
  Methylcitrate cycle (M00982)
